A KEGG organism pathway
Organism: Rhizobium lusitanum (Prokaryotes > Bacteria > Alphaproteobacteria > Rhizobium) (part 5 of 9)
Genes are placed on KEGG's reference pathway by orthology. The organism may not use every step.

## Reaction sequence 75
5) (2S,3R)-3-Hydroxybutane-1,2,3-tricarboxylate <=> Succinate. (2S,3R)-3-Hydroxybutane-1,2,3-tricarboxylate <=> Pyruvate + Succinate (R00409, EC 4.1.3.30). Catalysed by isocitrate/methylisocitrate lyase: aceA (HB780_09155).
6) Succinate <=> Fumarate. Reaction R02164 (HB780_23835, HB780_23830, sdhC, sdhD), as in step 8 of reaction sequence 3.
7) Fumarate <=> (S)-Malate. Reaction R01082 (HB780_16875, fumC), as in step 9 of reaction sequence 3.
8) (S)-Malate <=> Oxaloacetate. Reaction R00342 (mdh), as in step 10 of reaction sequence 3.

## Reaction sequence 76 (genes listed for only part of it)
1) L-Glutamate <=> 4-Aminobutanoate. Reaction R00261. No gene is listed for this step.
2) 4-Aminobutanoate <=> Succinate semialdehyde. 4-Aminobutanoate + 2-Oxoglutarate <=> Succinate semialdehyde + L-Glutamate (R01648, EC 2.6.1.19). Catalysed by 4-aminobutyrate aminotransferase: HB780_26230; 4-aminobutyrate aminotransferase / (S)-3-amino-2-methylpropionate transaminase / 5-aminovalerate transaminase: HB780_24410. Alternatively: 4-Aminobutanoate + Pyruvate <=> Succinate semialdehyde + L-Alanine (R10178, EC 2.6.1.96). Catalysed by 4-aminobutyrate---pyruvate transaminase: HB780_06425.
3) Succinate semialdehyde <=> Succinate. Succinate semialdehyde + NAD+ + H2O <=> Succinate + NADH + H+ (R00713, EC 1.2.1.16). Catalysed by succinate-semialdehyde dehydrogenase / glutarate-semialdehyde dehydrogenase: HB780_07020, gabD, HB780_26225. Alternatively: Succinate semialdehyde + NADP+ + H2O <=> Succinate + NADPH + H+ (R00714, EC 1.2.1.16, 1.2.1.79). Catalysed by succinate-semialdehyde dehydrogenase / glutarate-semialdehyde dehydrogenase: HB780_07020, gabD, HB780_26225.

## Reaction sequence 77 (genes listed for only part of it)
1) D-Glucuronate <=> D-Fructuronate. Reaction R01482. No gene is listed for this step.
2) D-Fructuronate <=> D-Mannonate. D-Mannonate + NAD+ <=> D-Fructuronate + NADH + H+ (R02454, EC 1.1.1.57). Catalysed by fructuronate reductase: HB780_08030.
3) D-Mannonate <=> 2-Dehydro-3-deoxy-D-gluconate. D-Mannonate <=> 2-Dehydro-3-deoxy-D-gluconate + H2O (R05606, EC 4.2.1.8). Catalysed by mannonate dehydratase: HB780_04565, uxuA (HB780_08035), uxuA (HB780_08975).
4) 2-Dehydro-3-deoxy-D-gluconate <=> 2-Dehydro-3-deoxy-6-phospho-D-gluconate. ATP + 2-Dehydro-3-deoxy-D-gluconate <=> ADP + 2-Dehydro-3-deoxy-6-phospho-D-gluconate (R01541, EC 2.7.1.45). Catalysed by 2-dehydro-3-deoxygluconokinase: HB780_19460.
5) 2-Dehydro-3-deoxy-6-phospho-D-gluconate <=> Pyruvate + D-Glyceraldehyde 3-phosphate. Reaction R05605 (HB780_22100), as in step 4 of reaction sequence 27.

## Reaction sequence 78 (genes listed for only part of it)
1) L-Histidine <=> Urocanate. L-Histidine <=> Urocanate + Ammonia (R01168, EC 4.3.1.3). Catalysed by histidine ammonia-lyase: HB780_09270, HB780_09315, hutH (HB780_24685), HB780_24710, HB780_27920.
2) Urocanate <=> 4-Imidazolone-5-propanoate. 4-Imidazolone-5-propanoate <=> Urocanate + H2O (R02914, EC 4.2.1.49). Catalysed by urocanate hydratase: HB780_24680, HB780_27895.
3) 4-Imidazolone-5-propanoate <=> N-Formimino-L-glutamate. 4-Imidazolone-5-propanoate + H2O <=> N-Formimino-L-glutamate (R02288, EC 3.5.2.7). Catalysed by imidazolonepropionase: HB780_24690.
4) N-Formimino-L-glutamate <=> N-Formyl-L-glutamate. N-Formimino-L-glutamate + H2O <=> N-Formyl-L-glutamate + Ammonia (R02286, EC 3.5.3.13). Catalysed by formimidoylglutamate deiminase: HB780_24695.
5) N-Formyl-L-glutamate <=> L-Glutamate. Reaction R00525. No gene is listed for this step.

## Reaction sequence 79 (genes listed for only part of it)
1) L-Valine <=> 3-Methyl-2-oxobutanoic acid. Reaction R01214 (HB780_04425, HB780_30910), as in step 5 of reaction sequence 4.
2) 3-Methyl-2-oxobutanoic acid <=> 2-Dehydropantoate. 5,10-Methylenetetrahydrofolate + 3-Methyl-2-oxobutanoic acid + H2O <=> Tetrahydrofolate + 2-Dehydropantoate (R01226, EC 2.1.2.11). Catalysed by 3-methyl-2-oxobutanoate hydroxymethyltransferase: HB780_08435, panB (HB780_17900).
3) 2-Dehydropantoate <=> (R)-Pantoate. (R)-Pantoate + NADP+ <=> 2-Dehydropantoate + NADPH + H+ (R02472, EC 1.1.1.169). Catalysed by 2-dehydropantoate 2-reductase: HB780_14385.
4) New starting compound: L-Aspartate <=> beta-Alanine. Reaction R00489. No gene is listed for this step.
5) (R)-Pantoate + beta-Alanine <=> Pantothenate. ATP + (R)-Pantoate + beta-Alanine <=> AMP + Diphosphate + Pantothenate (R02473, EC 6.3.2.1). Catalysed by pantoate--beta-alanine ligase: HB780_17895.

## Reaction sequence 80 (genes listed for only part of it)
1) Xanthine <=> Urate. Reaction R02103 (HB780_00485, HB780_00490, HB780_10350, xdhA, xdhB, HB780_00495, HB780_10345), as in step 7 of reaction sequence 17.
2) Urate <=> 5-Hydroxyisourate. Urate + NADH + H+ + Oxygen <=> 5-Hydroxyisourate + NAD+ + H2O (R09514, EC 1.14.13.113). Catalysed by FAD-dependent urate hydroxylase: HB780_11965.
3) 5-Hydroxyisourate <=> 5-Hydroxy-2-oxo-4-ureido-2,5-dihydro-1H-imidazole-5-carboxylate. 5-Hydroxyisourate + H2O <=> 5-Hydroxy-2-oxo-4-ureido-2,5-dihydro-1H-imidazole-5-carboxylate (R06601, EC 3.5.2.17). Catalysed by 5-hydroxyisourate hydrolase: uraH (HB780_19625).
4) 5-Hydroxy-2-oxo-4-ureido-2,5-dihydro-1H-imidazole-5-carboxylate <=> (S)-Allantoin. Reaction R06604. No gene is listed for this step.
5) (S)-Allantoin <=> Allantoate. (S)-Allantoin + H2O <=> Allantoate (R02425, EC 3.5.2.5). Catalysed by allantoinase: HB780_27915; allantoinase: puuE (HB780_19645).
6) Allantoate <=> Urea. Reaction R02422. No gene is listed for this step.

## Reaction sequence 81 (genes listed for only part of it)
1) Uracil <=> (Z)-3-Ureidoacrylate peracid. Uracil + Reduced FMN + Oxygen <=> (Z)-3-Ureidoacrylate peracid + FMN (R09936, EC 1.14.99.46). Catalysed by pyrimidine oxygenase: rutA (HB780_12135); flavin reductase: HB780_12155, HB780_12590, rutF (HB780_20425).
2) (Z)-3-Ureidoacrylate peracid <=> (Z)-3-Peroxyaminoacrylate. (Z)-3-Ureidoacrylate peracid + H2O <=> (Z)-3-Peroxyaminoacrylate + Carbamate (R09947, EC 3.5.1.110). Catalysed by ureidoacrylate peracid hydrolase: rutB (HB780_12140).
3) (Z)-3-Peroxyaminoacrylate <=> Aminoacrylate (R09982). Catalysed by aminoacrylate peracid reductase: rutC (HB780_12145).
4) Aminoacrylate <=> 3-Oxopropanoate. Aminoacrylate + H2O <=> 3-Oxopropanoate + Ammonia (R09983, EC 3.5.1.-). Catalysed by aminoacrylate hydrolase: rutD (HB780_12150).
5) 3-Oxopropanoate <=> 3-Hydroxypropanoate. Reaction R09289. No gene is listed for this step.

## Reaction sequence 82
1) L-Ornithine <=> L-Glutamate 5-semialdehyde. L-Ornithine + 2-Oxoglutarate <=> L-Glutamate 5-semialdehyde + L-Glutamate (R00667, EC 2.6.1.13). Catalysed by ornithine--oxo-acid transaminase: HB780_23575.
2) L-Glutamate 5-semialdehyde <=> (S)-1-Pyrroline-5-carboxylate. L-Glutamate 5-semialdehyde <=> (S)-1-Pyrroline-5-carboxylate + H2O (R03314). Non-enzymatic.
3) (S)-1-Pyrroline-5-carboxylate <=> L-Proline. L-Proline + NAD+ <=> (S)-1-Pyrroline-5-carboxylate + NADH + H+ (R01248, EC 1.5.1.2). Catalysed by pyrroline-5-carboxylate reductase: HB780_18995. Alternatively: Reaction R01251 (HB780_18995), as in step 4 of reaction sequence 38.
4) L-Proline <=> (S)-1-Pyrroline-5-carboxylate. Reaction R01253 (putA), as in step 1 of reaction sequence 51.

## Reaction sequence 83
1) Chorismate <=> Prephenate (R01715, EC 5.4.99.5). Catalysed by chorismate mutase: HB780_24160.
2) Prephenate <=> Phenylpyruvate. Prephenate <=> Phenylpyruvate + H2O + CO2 (R01373, EC 4.2.1.51, 4.2.1.91). Catalysed by cyclohexadienyl dehydratase: HB780_03395; prephenate dehydratase: HB780_26440.
3) Phenylpyruvate <=> L-Phenylalanine. L-Phenylalanine + 2-Oxoglutarate <=> Phenylpyruvate + L-Glutamate (R00694, EC 2.6.1.1, 2.6.1.9). Catalysed by aspartate aminotransferase: HB780_03590, HB780_18935; histidinol-phosphate aminotransferase: HB780_23355, HB780_31450.

## Reaction sequence 84 (genes listed for only part of it)
1) Putrescine <=> gamma-L-Glutamylputrescine. Reaction R07414. No gene is listed for this step.
2) gamma-L-Glutamylputrescine <=> gamma-Glutamyl-gamma-aminobutyraldehyde. gamma-L-Glutamylputrescine + H2O + Oxygen <=> gamma-Glutamyl-gamma-aminobutyraldehyde + Ammonia + Hydrogen peroxide (R07415, EC 1.4.3.-). Catalysed by gamma-glutamylputrescine oxidase: HB780_12825, HB780_29240.
3) gamma-Glutamyl-gamma-aminobutyraldehyde <=> 4-(L-gamma-Glutamylamino)butanoate. gamma-Glutamyl-gamma-aminobutyraldehyde + NAD+ + H2O <=> 4-(L-gamma-Glutamylamino)butanoate + NADH + H+ (R07417, EC 1.2.1.99). Catalysed by 4-(gamma-glutamylamino)butanal dehydrogenase: HB780_10130, HB780_10875, HB780_11525, HB780_23675. Alternatively: gamma-Glutamyl-gamma-aminobutyraldehyde + NADP+ + H2O <=> 4-(L-gamma-Glutamylamino)butanoate + NADPH + H+ (R07418, EC 1.2.1.99). Catalysed by 4-(gamma-glutamylamino)butanal dehydrogenase: HB780_10130, HB780_10875, HB780_11525, HB780_23675.
4) 4-(L-gamma-Glutamylamino)butanoate <=> 4-Aminobutanoate. Reaction R07419. No gene is listed for this step.

## Reaction sequence 85 (genes listed for only part of it)
1) D-Ribulose 5-phosphate <=> D-Arabinose 5-phosphate. D-Arabinose 5-phosphate <=> D-Ribulose 5-phosphate (R01530, EC 5.3.1.13). Catalysed by arabinose-5-phosphate isomerase: HB780_21650.
2) D-Arabinose 5-phosphate <=> 3-Deoxy-D-manno-octulosonate 8-phosphate. 3-Deoxy-D-manno-octulosonate 8-phosphate + Orthophosphate <=> Phosphoenolpyruvate + D-Arabinose 5-phosphate + H2O (R03254, EC 2.5.1.55). Catalysed by 2-dehydro-3-deoxyphosphooctonate aldolase (KDO 8-P synthase): kdsA (HB780_15350).
3) 3-Deoxy-D-manno-octulosonate 8-phosphate <=> 3-Deoxy-D-manno-octulosonate. Reaction R03350. No gene is listed for this step.
4) 3-Deoxy-D-manno-octulosonate <=> CMP-3-deoxy-D-manno-octulosonate. CTP + 3-Deoxy-D-manno-octulosonate <=> Diphosphate + CMP-3-deoxy-D-manno-octulosonate (R03351, EC 2.7.7.38). Catalysed by 3-deoxy-manno-octulosonate cytidylyltransferase (CMP-KDO synthetase): HB780_26445.

## Reaction sequence 86 (genes listed for only part of it)
1) Pyruvate <=> (R)-2-Methylmalate. Reaction R07399. No gene is listed for this step.
2) (R)-2-Methylmalate <=> 2-Methylmaleate. (R)-2-Methylmalate <=> 2-Methylmaleate + H2O (R03896, EC 4.2.1.35). Catalysed by 3-isopropylmalate/(R)-2-methylmalate dehydratase large subunit: leuC; 3-isopropylmalate/(R)-2-methylmalate dehydratase small subunit: leuD.
3) 2-Methylmaleate <=> D-erythro-3-Methylmalate. 2-Methylmaleate + H2O <=> D-erythro-3-Methylmalate (R03898, EC 4.2.1.35). Catalysed by 3-isopropylmalate/(R)-2-methylmalate dehydratase large subunit: leuC; 3-isopropylmalate/(R)-2-methylmalate dehydratase small subunit: leuD.
4) D-erythro-3-Methylmalate <=> 2-Oxobutanoate. 2-Oxobutanoate + CO2 + NADH + H+ <=> D-erythro-3-Methylmalate + NAD+ (R00994, EC 1.1.1.85). Catalysed by 3-isopropylmalate dehydrogenase: leuB.

## Reaction sequence 87 (genes listed for only part of it)
1) 1,6-Anhydro-N-acetyl-beta-muramate <=> N-Acetylmuramic acid 6-phosphate. ATP + 1,6-Anhydro-N-acetyl-beta-muramate + H2O <=> ADP + N-Acetylmuramic acid 6-phosphate (R12755, EC 2.7.1.170). Catalysed by anhydro-N-acetylmuramic acid kinase: HB780_07800.
2) N-Acetylmuramic acid 6-phosphate <=> N-Acetylmuramate. Reaction R11785. No gene is listed for this step.
3) N-Acetylmuramate <=> N-Acetylmuramic acid alpha-1-phosphate. N-Acetylmuramate + ATP <=> N-Acetylmuramic acid alpha-1-phosphate + ADP (R11024, EC 2.7.1.221). Catalysed by N-acetylmuramate 1-kinase: tsaE (HB780_25975).
4) N-Acetylmuramic acid alpha-1-phosphate <=> UDP-N-acetylmuramate. N-Acetylmuramic acid alpha-1-phosphate + UTP <=> UDP-N-acetylmuramate + Diphosphate (R11025, EC 2.7.7.99). Catalysed by N-acetyl-alpha-D-muramate 1-phosphate uridylyltransferase: HB780_25970.

## Reaction sequence 88 (genes listed for only part of it)
1) Dimethylallyl diphosphate + Isopentenyl diphosphate <=> Geranyl diphosphate. Dimethylallyl diphosphate + Isopentenyl diphosphate <=> Diphosphate + Geranyl diphosphate (R01658, EC 2.5.1.1). Catalysed by farnesyl diphosphate synthase: HB780_25120.
2) Geranyl diphosphate + Isopentenyl diphosphate <=> trans,trans-Farnesyl diphosphate. Geranyl diphosphate + Isopentenyl diphosphate <=> Diphosphate + trans,trans-Farnesyl diphosphate (R02003, EC 2.5.1.10). Catalysed by farnesyl diphosphate synthase: HB780_25120.
3) trans,trans-Farnesyl diphosphate + Isopentenyl diphosphate <=> Geranylgeranyl diphosphate. Reaction R02061. No gene is listed for this step.

## Reaction sequence 89 (genes listed for only part of it)
1) Putrescine <=> N-Acetylputrescine. Reaction R01156. No gene is listed for this step.
2) N-Acetylputrescine <=> N4-Acetylaminobutanal. N-Acetylputrescine + H2O + Oxygen <=> N4-Acetylaminobutanal + Ammonia + Hydrogen peroxide (R04025, EC 1.4.3.4). Catalysed by monoamine oxidase: HB780_26165.
3) N4-Acetylaminobutanal <=> 4-Acetamidobutanoate. N4-Acetylaminobutanal + NAD+ + H2O <=> 4-Acetamidobutanoate + NADH + H+ (R05050, EC 1.2.1.3). Catalysed by aldehyde dehydrogenase (NAD+): HB780_07030, HB780_24360.
4) 4-Acetamidobutanoate <=> 4-Aminobutanoate. Reaction R01987. No gene is listed for this step.

## Reaction sequence 90 (genes listed for only part of it)
1) L-Tyrosine <=> 3,4-Dihydroxy-L-phenylalanine. L-Tyrosine + Oxygen <=> 3,4-Dihydroxy-L-phenylalanine + H2O (R00731, EC 1.14.18.1). Catalysed by tyrosinase: HB780_09565.
2) 3,4-Dihydroxy-L-phenylalanine <=> Dopamine. 3,4-Dihydroxy-L-phenylalanine <=> Dopamine + CO2 (R02080, EC 4.1.1.28). Catalysed by aromatic-L-amino-acid/L-tryptophan decarboxylase: HB780_25900, ubiquinol.
3) Dopamine <=> L-Noradrenaline. Reaction R02535. No gene is listed for this step.
4) L-Noradrenaline <=> L-Adrenaline. Reaction R02533. No gene is listed for this step.

## Reaction sequence 91
1) Starch <=> D-Glucose 1-phosphate. Starch + Orthophosphate <=> Amylose + D-Glucose 1-phosphate (R02111, EC 2.4.1.1). Catalysed by glycogen phosphorylase: HB780_21885; glycogen debranching enzyme: glgX (HB780_21910).
2) D-Glucose 1-phosphate <=> D-Glucose 6-phosphate (R08639, EC 5.4.2.2). Catalysed by phosphoglucomutase: HB780_21905.

## Reaction sequence 92 (genes listed for only part of it)
1) Hydroxyproline <=> cis-4-Hydroxy-D-proline (R03296, EC 5.1.1.8). Catalysed by 4-hydroxyproline epimerase: HB780_11495.
2) cis-4-Hydroxy-D-proline <=> 1-Pyrroline-4-hydroxy-2-carboxylate. Reaction R11428. No gene is listed for this step.
3) 1-Pyrroline-4-hydroxy-2-carboxylate <=> 2,5-Dioxopentanoate. Reaction R02280. No gene is listed for this step.
4) 2,5-Dioxopentanoate <=> 2-Oxoglutarate. 2,5-Dioxopentanoate + NADP+ + H2O <=> 2-Oxoglutarate + NADPH + H+ (R00264, EC 1.2.1.26, 1.2.1.3). Catalysed by aldehyde dehydrogenase (NAD+): HB780_07030, HB780_24360; 2,5-dioxopentanoate dehydrogenase: HB780_22805.

## Reaction sequence 93 (genes listed for only part of it)
1) UDP-N-acetyl-alpha-D-glucosamine <=> UDP-N-acetyl-2-amino-2-deoxy-D-glucuronate. UDP-N-acetyl-alpha-D-glucosamine + 2 NAD+ + H2O <=> UDP-N-acetyl-2-amino-2-deoxy-D-glucuronate + 2 NADH + 2 H+ (R00421, EC 1.1.1.136). Catalysed by UDP-N-acetyl-D-glucosamine/UDP-N-acetyl-D-galactosamine dehydrogenase: HB780_25350.
2) UDP-N-acetyl-2-amino-2-deoxy-D-glucuronate <=> UDP-N-acetyl-D-galactosaminuronic acid. Reaction R08706. No gene is listed for this step.
3) From the substrate of step 1: UDP-N-acetyl-alpha-D-glucosamine <=> UDP-N-acetyl-D-galactosamine. Reaction R00418. No gene is listed for this step.
4) UDP-N-acetyl-D-galactosamine <=> UDP-N-acetyl-D-galactosaminuronic acid. UDP-N-acetyl-D-galactosamine + 2 NAD+ + H2O <=> UDP-N-acetyl-D-galactosaminuronic acid + 2 NADH + 2 H+ (R06894, EC 1.1.1.-). Catalysed by UDP-N-acetyl-D-glucosamine/UDP-N-acetyl-D-galactosamine dehydrogenase: HB780_25350.

## Further reactions
- 3-Hydroxypropionyl-CoA <=> Propenoyl-CoA. 3-Hydroxypropionyl-CoA <=> Propenoyl-CoA + H2O (R03045, EC 4.2.1.17). Catalysed by enoyl-CoA hydratase: HB780_27945; 3-hydroxyacyl-CoA dehydrogenase / enoyl-CoA hydratase / 3-hydroxybutyryl-CoA epimerase: HB780_28760.
- Propenoyl-CoA <=> Propanoyl-CoA. Propanoyl-CoA + NADP+ <=> Propenoyl-CoA + NADPH + H+ (R00919, EC 1.3.1.-). Catalysed by acrylyl-CoA reductase (NADPH): HB780_10515.
- Catechol <=> 2-Hydroxymuconate semialdehyde. Catechol + Oxygen <=> 2-Hydroxymuconate semialdehyde (R00816, EC 1.13.11.2). Catalysed by catechol 2,3-dioxygenase: HB780_31075.
- 2-Hydroxymuconate <=> gamma-Oxalocrotonate (R03966, EC 5.3.2.6). Catalysed by 4-oxalocrotonate tautomerase: HB780_23145.
- 4-Hydroxy-2-oxopentanoate <=> Pyruvate + Acetaldehyde. Acetaldehyde + Pyruvate <=> 4-Hydroxy-2-oxopentanoate (R00750, EC 4.1.3.39). Catalysed by 4-hydroxy 2-oxovalerate aldolase: dmpG (HB780_13245).
- Acetaldehyde <=> Acetyl-CoA. Acetaldehyde + CoA + NAD+ <=> Acetyl-CoA + NADH + H+ (R00228, EC 1.2.1.10). Catalysed by acetaldehyde dehydrogenase: HB780_13250.
- 4-Methylcatechol <=> 2-Hydroxy-5-methyl-cis,cis-muconic semialdehyde. 4-Methylcatechol + Oxygen <=> 2-Hydroxy-5-methyl-cis,cis-muconic semialdehyde (R05295, EC 1.13.11.2). Catalysed by catechol 2,3-dioxygenase: HB780_31075.
- 2-Hydroxy-5-methyl-cis,cis-muconate <=> 2-Oxo-5-methyl-cis-muconate (R05389, EC 5.3.2.6). Catalysed by 4-oxalocrotonate tautomerase: HB780_23145.
- Pyruvate <=> Oxaloacetate. ATP + Pyruvate + HCO3- <=> ADP + Orthophosphate + Oxaloacetate (R00344, EC 6.4.1.1). Catalysed by pyruvate carboxylase: pyc (HB780_25215).
- Acetoacetyl-CoA <=> (R)-3-Hydroxybutanoyl-CoA. (R)-3-Hydroxybutanoyl-CoA + NADP+ <=> Acetoacetyl-CoA + NADPH + H+ (R01977, EC 1.1.1.36). Catalysed by acetoacetyl-CoA reductase: phbB (HB780_25090).
- (2S)-Ethylmalonyl-CoA <=> (2R)-Ethylmalonyl-CoA (R09979, EC 5.1.99.1). Catalysed by methylmalonyl-CoA/ethylmalonyl-CoA epimerase: mce.
- 2-Oxoglutarate <=> L-Glutamate. L-Glutamate + NADP+ + H2O <=> 2-Oxoglutarate + Ammonia + NADPH + H+ (R00248, EC 1.4.1.13). Catalysed by glutamate synthase (NADPH) large chain: gltB (HB780_21695); glutamate synthase (NADPH) small chain: HB780_21690.
- 5'-Methylthioadenosine <=> 5-Methylthio-D-ribose. 5'-Methylthioadenosine + H2O <=> Adenine + 5-Methylthio-D-ribose (R01401, EC 3.2.2.9). Catalysed by adenosylhomocysteine nucleosidase: HB780_27615.
- 5'-Methylthioadenosine <=> S-Methyl-5-thio-D-ribose 1-phosphate. 5'-Methylthioadenosine + Orthophosphate <=> Adenine + S-Methyl-5-thio-D-ribose 1-phosphate (R01402, EC 2.4.2.28). Catalysed by purine-nucleoside/S-methyl-5'-thioadenosine phosphorylase / adenosine deaminase: pgeF.
- 2-Hydroxy-3-keto-5-methylthiopentenyl-1-phosphate <=> 1,2-Dihydroxy-5-(methylthio)pent-1-en-3-one. 2-Hydroxy-3-keto-5-methylthiopentenyl-1-phosphate + H2O <=> 1,2-Dihydroxy-5-(methylthio)pent-1-en-3-one + Orthophosphate (R07394, EC 3.1.3.87). Catalysed by 2-hydroxy-3-keto-5-methylthiopentenyl-1-phosphate phosphatase: HB780_24415.
- Geranylgeranyl diphosphate <=> Prephytoene diphosphate. 2 Geranylgeranyl diphosphate <=> Diphosphate + Prephytoene diphosphate (R02065, EC 2.5.1.32). Catalysed by 15-cis-phytoene synthase: HB780_15000.
- Prephytoene diphosphate <=> 15-cis-Phytoene. Prephytoene diphosphate <=> Diphosphate + 15-cis-Phytoene (R04218, EC 2.5.1.32). Catalysed by 15-cis-phytoene synthase: HB780_15000.
- (5S,6S)-6-Amino-5-hydroxycyclohexa-1,3-diene-1-carboxylate <=> (1R,6S)-6-Amino-5-oxocyclohex-2-ene-1-carboxylate (R09707, EC 5.3.3.17). Catalysed by trans-2,3-dihydro-3-hydroxyanthranilate isomerase: HB780_17480, HB780_21320.
- Chorismate <=> Isochorismate (R01717, EC 5.4.4.2). Catalysed by isochorismate synthase: HB780_12880.
- D-Lysine <=> 6-Amino-2-oxohexanoate (R13034). Catalysed by D-lysine oxidase: HB780_29405.
- L-Pipecolate <=> (S)-2,3,4,5-Tetrahydropyridine-2-carboxylate. (S)-2,3,4,5-Tetrahydropyridine-2-carboxylate <=> L-Pipecolate (R08414). Catalysed by L-pipecolate oxidase: HB780_13145.
- L-2-Aminoadipate 6-semialdehyde <=> L-2-Aminoadipate (R13037). Catalysed by L-aminoadipate-semialdehyde dehydrogenase: HB780_13140.
- 2-Oxoadipate <=> (R)-2-Hydroxyglutarate. 2-Oxoadipate + Oxygen <=> (R)-2-Hydroxyglutarate + CO2 (R13011, EC 1.13.11.93). Catalysed by 2-oxoadipate dioxygenase/decarboxylase: HB780_08315.
- Hydroxypyruvate <=> D-Glycerate. D-Glycerate + NAD+ <=> Hydroxypyruvate + NADH + H+ (R01388, EC 1.1.1.26, 1.1.1.81). Catalysed by glyoxylate reductase: HB780_26485; glyoxylate/hydroxypyruvate reductase: HB780_07040, HB780_10610, HB780_26900.
- D-Glycerate <=> 2-Phospho-D-glycerate. D-Glycerate + ATP <=> 2-Phospho-D-glycerate + ADP (R08572, EC 2.7.1.165). Catalysed by glycerate 2-kinase: HB780_03835, HB780_20670.
- 2-Phosphoglycolate <=> Glycolate. 2-Phosphoglycolate + H2O <=> Glycolate + Orthophosphate (R01334, EC 3.1.3.18). Catalysed by phosphoglycolate phosphatase: HB780_14460, HB780_16230, gph (HB780_16860), HB780_29775.
- Glycolate + Oxygen <=> Glyoxylate + Hydrogen peroxide (R00475, EC 1.1.3.15). Catalysed by glycolate dehydrogenase FAD-linked subunit: HB780_29555; glycolate dehydrogenase FAD-binding subunit: HB780_29560; glycolate dehydrogenase iron-sulfur subunit: glcF (HB780_29565).
- Hydroxypyruvate <=> D-Glycerate. D-Glycerate + NADP+ <=> Hydroxypyruvate + NADPH + H+ (R01392, EC 1.1.1.79, 1.1.1.81). Catalysed by glyoxylate/hydroxypyruvate reductase: HB780_07040, HB780_10610, HB780_26900.
- D-Glycerate <=> 3-Phospho-D-glycerate. ATP + D-Glycerate <=> ADP + 3-Phospho-D-glycerate (R01514, EC 2.7.1.31). Catalysed by D-glycerate 3-kinase: HB780_03065.
- Uridine <=> alpha-D-Ribose 1-phosphate. Uridine + Orthophosphate <=> Uracil + alpha-D-Ribose 1-phosphate (R01876, EC 2.4.2.3). Catalysed by uridine phosphorylase: HB780_10735.
- D-Ribulose 1-phosphate <=> Glycerone phosphate. D-Ribulose 1-phosphate <=> Glycerone phosphate + Glycolaldehyde (R12696, EC 4.1.2.17). Catalysed by L-fuculose-phosphate aldolase: HB780_02100.
- Demethylmenaquinol <=> Menaquinol. Demethylmenaquinol + S-Adenosyl-L-methionine <=> Menaquinol + S-Adenosyl-L-homocysteine (R09736, EC 2.1.1.163). Catalysed by demethylmenaquinone methyltransferase / 2-methoxy-6-polyprenyl-1,4-benzoquinol methylase: ubiE.
- Xylitol <=> D-Xylulose. Xylitol + NAD+ <=> D-Xylulose + NADH + H+ (R01896, EC 1.1.1.9). Catalysed by D-xylulose reductase: HB780_08640.
- D-Xylulose <=> D-Xylulose 5-phosphate. ATP + D-Xylulose <=> ADP + D-Xylulose 5-phosphate (R01639, EC 2.7.1.17). Catalysed by xylulokinase: xylB (HB780_22190).
- trans-Cinnamate <=> cis-3-(3-Carboxyethenyl)-3,5-cyclohexadiene-1,2-diol. trans-Cinnamate + Oxygen + NADH + H+ <=> cis-3-(3-Carboxyethenyl)-3,5-cyclohexadiene-1,2-diol + NAD+ (R06783, EC 1.14.12.19). Catalysed by 3-phenylpropionate/trans-cinnamate dioxygenase ferredoxin reductase component: HB780_05040, HB780_31505; 3-phenylpropionate/trans-cinnamate dioxygenase ferredoxin component: HB780_05035.
- 5-Carboxy-2-pentenoyl-CoA <=> (3S)-3-Hydroxyadipyl-CoA. 5-Carboxy-2-pentenoyl-CoA + H2O <=> (3S)-3-Hydroxyadipyl-CoA (R06942, EC 4.2.1.17). Catalysed by enoyl-CoA hydratase: HB780_27945; 3-hydroxyacyl-CoA dehydrogenase / enoyl-CoA hydratase / 3-hydroxybutyryl-CoA epimerase: HB780_28760.
- (3S)-3-Hydroxyadipyl-CoA <=> 3-Oxoadipyl-CoA. (3S)-3-Hydroxyadipyl-CoA + NAD+ <=> 3-Oxoadipyl-CoA + NADH + H+ (R06941, EC 1.1.1.157, 1.1.1.35). Catalysed by 3-hydroxybutyryl-CoA dehydrogenase: HB780_09260, HB780_23275; 3-hydroxyacyl-CoA dehydrogenase / enoyl-CoA hydratase / 3-hydroxybutyryl-CoA epimerase: HB780_28760.
- Coproporphyrin III <=> Fe-coproporphyrin III. Fe-coproporphyrin III + 2 H+ <=> Coproporphyrin III + Fe2+ (R11329, EC 4.99.1.9). Catalysed by protoporphyrin/coproporphyrin ferrochelatase: HB780_21625.
- 3-Hydroxy-L-kynurenine <=> 3-Hydroxyanthranilate. 3-Hydroxy-L-kynurenine + H2O <=> 3-Hydroxyanthranilate + L-Alanine (R02668, EC 3.7.1.3). Catalysed by kynureninase: kynU (HB780_08950).
- Oxaloacetate <=> Phosphoenolpyruvate. ATP + Oxaloacetate <=> ADP + Phosphoenolpyruvate + CO2 (R00341, EC 4.1.1.49). Catalysed by phosphoenolpyruvate carboxykinase (ATP): HB780_26015.
- L-Galactose <=> L-Galactono-1,4-lactone. L-Galactose + NAD+ <=> L-Galactono-1,4-lactone + NADH + H+ (R07675, EC 1.1.1.122). Catalysed by D-threo-aldose 1-dehydrogenase: HB780_05160.
- Oxaloacetate <=> L-Aspartate. L-Aspartate + 2-Oxoglutarate <=> Oxaloacetate + L-Glutamate (R00355, EC 2.6.1.1). Catalysed by aspartate aminotransferase: HB780_03590, HB780_18935.
- Glycine <=> 5-Aminolevulinate. Succinyl-CoA + Glycine <=> 5-Aminolevulinate + CoA + CO2 (R00830, EC 2.3.1.37). Catalysed by 5-aminolevulinate synthase: hemA (HB780_23515).
- Sirohydrochlorin <=> Siroheme. Siroheme + 2 H+ <=> Fe2+ + Sirohydrochlorin (R02864, EC 4.99.1.4). Catalysed by uroporphyrin-III C-methyltransferase / precorrin-2 dehydrogenase / sirohydrochlorin ferrochelatase: cobA.
- N-Acetyl-L-citrulline <=> L-Citrulline. N-Acetyl-L-citrulline + H2O <=> Acetate + L-Citrulline (R09107, EC 3.5.1.16). Catalysed by acetylornithine deacetylase: argE, HB780_10585, HB780_11040.
- Anthraniloyl-CoA <=> 2-Methylquinolin-4-ol. Anthraniloyl-CoA + 2 Malonyl-CoA <=> 2-Methylquinolin-4-ol + 3 CO2 + 3 CoA (R12049, EC 2.3.1.-). Catalysed by acyl carrier protein: HB780_31885.
- Indoleglycerol phosphate <=> Indole. Indoleglycerol phosphate <=> Indole + D-Glyceraldehyde 3-phosphate (R02340, EC 4.2.1.20). Catalysed by tryptophan synthase alpha chain: HB780_25935; tryptophan synthase beta chain: trpB.
- Acetate <=> Acetyl phosphate. ATP + Acetate <=> ADP + Acetyl phosphate (R00315, EC 2.7.2.1). Catalysed by acetate kinase: HB780_00570.
- Acetate <=> Acetyl-CoA. ATP + Acetate + CoA <=> AMP + Diphosphate + Acetyl-CoA (R00235, EC 6.2.1.1). Catalysed by acetyl-CoA synthetase: HB780_23160, acs (HB780_25755).
- L-Gulonate <=> L-Gulono-1,4-lactone. L-Gulono-1,4-lactone + H2O <=> L-Gulonate (R02933, EC 3.1.1.17). Catalysed by gluconolactonase: HB780_04670, HB780_09195, HB780_28840.
- 5,10-Methylenetetrahydrofolate <=> 5-Methyltetrahydrofolate. 5-Methyltetrahydrofolate + NAD+ <=> 5,10-Methylenetetrahydrofolate + NADH + H+ (R07168, EC 1.5.1.54). Catalysed by methylenetetrahydrofolate reductase (NADH): HB780_17380, metF (HB780_18140).
- 5-Aminopentanal <=> 5-Aminopentanoate. 5-Aminopentanal + NAD+ + H2O <=> 5-Aminopentanoate + NADH + H+ (R12215, EC 1.2.1.19). Catalysed by aminobutyraldehyde dehydrogenase: HB780_22300.
- Thiamin monophosphate <=> Thiamine. Thiamin monophosphate + H2O <=> Thiamine + Orthophosphate (R02135, EC 3.1.3.100). Catalysed by ribosome biogenesis GTPase / thiamine phosphate phosphatase: rsgA (HB780_03180).
- Thiamine <=> Thiamin diphosphate. ATP + Thiamine <=> AMP + Thiamin diphosphate (R00619, EC 2.7.6.2). Catalysed by thiamine pyrophosphokinase: HB780_25015.
- L-Tryptophan <=> Tryptamine. L-Tryptophan <=> Tryptamine + CO2 (R00685, EC 4.1.1.105, 4.1.1.28). Catalysed by aromatic-L-amino-acid/L-tryptophan decarboxylase: HB780_25900, ubiquinol.
- 2-trans,6-trans-Farnesal <=> Farnesoic acid. 2-trans,6-trans-Farnesal + NAD+ + H2O <=> Farnesoic acid + NADH + H+ (R08146, EC 1.2.1.3). Catalysed by aldehyde dehydrogenase (NAD+): HB780_07030, HB780_24360.
- Isocitrate <=> Glyoxylate. Isocitrate <=> Succinate + Glyoxylate (R00479, EC 4.1.3.1). Catalysed by isocitrate/methylisocitrate lyase: aceA.
- Dethiobiotin <=> Biotin. Dethiobiotin + Sulfur donor + 2 S-Adenosyl-L-methionine + 2 e- + 2 H+ <=> Biotin + 2 L-Methionine + 2 5'-Deoxyadenosine (R01078, EC 2.8.1.6). Catalysed by biotin synthase: bioB (HB780_21150).
- Nicotinate <=> 6-Hydroxynicotinate. Nicotinate + H2O + 2 Ferricytochrome <=> 6-Hydroxynicotinate + 2 Ferrocytochrome + 2 H+ (R09473, EC 1.17.2.1). Catalysed by nicotinate dehydrogenase subunit A: HB780_10930.
- Maleamate <=> Maleic acid. Maleic acid + Ammonia <=> Maleamate + H2O (R03540, EC 3.5.1.107). Catalysed by maleamate amidohydrolase: HB780_10725.
- Maleic acid <=> Fumarate (R01087, EC 5.2.1.1). Catalysed by maleate isomerase: HB780_00080.
- L-Threonine <=> 2-Oxobutanoate. L-Threonine <=> 2-Oxobutanoate + Ammonia (R00996, EC 4.3.1.19). Catalysed by threonine dehydratase: HB780_06345, HB780_10385, ilvA, HB780_21480, HB780_24195.
- (Gal)1 (GlcNAc)2 (S)1 <=> (Gal)1 (GlcNAc)1 (S)1. G13074 + H2O <=> G01391 + N-Acetyl-D-glucosamine (R07809, EC 3.2.1.52). Catalysed by hexosaminidase: HB780_27280.
- (Gal)1 (GlcNAc)2 (S)2 <=> (Gal)1 (GlcNAc)1 (S)1. G13073 + H2O <=> G01391 + N-Acetyl-D-glucosamine 6-sulfate (R07810, EC 3.2.1.52). Catalysed by hexosaminidase: HB780_27280.
- S-Adenosyl-L-homocysteine <=> S-Ribosyl-L-homocysteine. S-Adenosyl-L-homocysteine + H2O <=> S-Ribosyl-L-homocysteine + Adenine (R00194, EC 3.2.2.9). Catalysed by adenosylhomocysteine nucleosidase: HB780_27615.
- 7,8-Dihydroneopterin 3'-triphosphate <=> 6-Pyruvoyltetrahydropterin. 7,8-Dihydroneopterin 3'-triphosphate <=> 6-Pyruvoyltetrahydropterin + Triphosphate (R04286, EC 4.2.3.12). Catalysed by 6-pyruvoyltetrahydropterin/6-carboxytetrahydropterin synthase: queD.
- L-Tyrosine <=> Tyramine. L-Tyrosine <=> Tyramine + CO2 (R00736, EC 4.1.1.28). Catalysed by aromatic-L-amino-acid/L-tryptophan decarboxylase: HB780_25900, ubiquinol.
- Ammonia <=> L-Glutamine. ATP + L-Glutamate + Ammonia <=> ADP + Orthophosphate + L-Glutamine (R00253, EC 6.3.1.2). Catalysed by glutamine synthetase: glnT (HB780_09410), glnA (HB780_15685), HB780_18210, HB780_28695, HB780_29245, HB780_31380.
- Very-long-chain acyl-CoA <=> Very-long-chain alpha-carboxyacyl-CoA. ATP + Very-long-chain acyl-CoA + HCO3- <=> ADP + Orthophosphate + Very-long-chain alpha-carboxyacyl-CoA (R13256, EC 6.4.1.-). Catalysed by acetyl-CoA/propionyl-CoA/long-chain acyl-CoA carboxylase, biotin carboxylase, biotin carboxyl carrier protein: HB780_01575.
- (2R)-3-Sulfolactate <=> 3-Sulfopyruvate. (2R)-3-Sulfolactate + NAD+ <=> 3-Sulfopyruvate + NADH + H+ (R07136, EC 1.1.1.37). Catalysed by malate dehydrogenase: mdh.
- 3-Oxopropanoate <=> Acetyl-CoA. 3-Oxopropanoate + CoA + NAD+ <=> Acetyl-CoA + CO2 + NADH + H+ (R00705, EC 1.2.1.18, 1.2.1.27). Catalysed by malonate-semialdehyde dehydrogenase (acetylating) / methylmalonate-semialdehyde dehydrogenase: HB780_29350.
- 3-Oxopropanoate <=> Acetyl-CoA. 3-Oxopropanoate + CoA + NADP+ <=> Acetyl-CoA + CO2 + NADPH + H+ (R00706, EC 1.2.1.18). Catalysed by malonate-semialdehyde dehydrogenase (acetylating) / methylmalonate-semialdehyde dehydrogenase: HB780_29350.
- Reduced FMN <=> FMN. Reduced FMN + NAD+ <=> FMN + NADH + H+ (R05705, EC 1.5.1.36). Catalysed by flavin-dependent trigonelline monooxygenase, reductase component: HB780_04475.
- 2-Hydroxy-5-carboxymethylmuconate semialdehyde <=> 5-Carboxymethyl-2-hydroxymuconate. 2-Hydroxy-5-carboxymethylmuconate semialdehyde + NAD+ + H2O <=> 5-Carboxymethyl-2-hydroxymuconate + NADH + H+ (R04418, EC 1.2.1.60). Catalysed by 5-carboxymethyl-2-hydroxymuconic-semialdehyde dehydrogenase: hpaE (HB780_12605).

The pathway described above: Metabolic pathways - Rhizobium lusitanum
KEGG pathway rls01100
